Biosynthesis of nucleotide sugars - Staphylococcus aureus subsp. aureus Mu50 (MRSA/VISA)
KEGG pathway sav01250
Organism: Staphylococcus aureus subsp. aureus Mu50 (MRSA/VISA) (Prokaryotes > Bacteria > Bacilli > Staphylococcus)
Derived from the reference map by orthology, which does not show that the pathway is active here.
Class: Pathway map

UDP-MurNAc biosynthesis, Fru-6P => UDP-MurNAc (module M00995, complete in this genome):
1. D-Fructose 6-phosphate => D-Glucosamine 6-phosphate. L-Glutamine + D-Fructose 6-phosphate <=> L-Glutamate + D-Glucosamine 6-phosphate (R00768, EC 2.6.1.16). Catalysed by glutamine---fructose-6-phosphate transaminase (isomerizing): glmS (SAV2154).
2. D-Glucosamine 6-phosphate => alpha-D-Glucosamine 1-phosphate. alpha-D-Glucosamine 1-phosphate <=> D-Glucosamine 6-phosphate (R02060, EC 5.4.2.10). Catalysed by phosphoglucosamine mutase: glmM#femD (SAV2161).
3. alpha-D-Glucosamine 1-phosphate => N-Acetyl-alpha-D-glucosamine 1-phosphate. Acetyl-CoA + alpha-D-Glucosamine 1-phosphate <=> CoA + N-Acetyl-alpha-D-glucosamine 1-phosphate (R05332, EC 2.3.1.157). Catalysed by bifunctional UDP-N-acetylglucosamine pyrophosphorylase / glucosamine-1-phosphate N-acetyltransferase: gcaD (SAV0499).
4. N-Acetyl-alpha-D-glucosamine 1-phosphate => UDP-N-acetyl-alpha-D-glucosamine. UTP + N-Acetyl-alpha-D-glucosamine 1-phosphate <=> Diphosphate + UDP-N-acetyl-alpha-D-glucosamine (R00416, EC 2.7.7.23). Catalysed by bifunctional UDP-N-acetylglucosamine pyrophosphorylase / glucosamine-1-phosphate N-acetyltransferase: gcaD.
5. UDP-N-acetyl-alpha-D-glucosamine => UDP-N-acetyl-3-(1-carboxyvinyl)-D-glucosamine. Phosphoenolpyruvate + UDP-N-acetyl-alpha-D-glucosamine <=> UDP-N-acetyl-3-(1-carboxyvinyl)-D-glucosamine + Orthophosphate (R00660, EC 2.5.1.7). Catalysed by UDP-N-acetylglucosamine 1-carboxyvinyltransferase: murA (SAV2099), murZ (SAV2124).
6. UDP-N-acetyl-3-(1-carboxyvinyl)-D-glucosamine => UDP-N-acetylmuramate. UDP-N-acetylmuramate + NAD+ <=> UDP-N-acetyl-3-(1-carboxyvinyl)-D-glucosamine + NADH + H+ (R03191, EC 1.3.1.98). Catalysed by UDP-N-acetylmuramate dehydrogenase: SAV0738. Alternatively: UDP-N-acetylmuramate + NADP+ <=> UDP-N-acetyl-3-(1-carboxyvinyl)-D-glucosamine + NADPH + H+ (R03192, EC 1.3.1.98). Catalysed by UDP-N-acetylmuramate dehydrogenase: SAV0738.

UDP-L-FucNAc biosynthesis, UDP-GlcNAc => UDP-L-FucNAc (module M00923, complete in this genome):
1. UDP-N-acetyl-alpha-D-glucosamine => UDP-2-acetamido-2,6-dideoxy-beta-L-arabino-hexos-4-ulose. UDP-N-acetyl-alpha-D-glucosamine <=> UDP-2-acetamido-2,6-dideoxy-beta-L-arabino-hexos-4-ulose + H2O (R09697, EC 4.2.1.115). Catalysed by UDP-N-acetylglucosamine 4,6-dehydratase: capE (SAV0153).
2. UDP-2-acetamido-2,6-dideoxy-beta-L-arabino-hexos-4-ulose <=> UDP-2-acetamido-2,6-dideoxy-beta-L-lyxo-4-hexulose (R12553, EC 1.1.1.367). Catalysed by UDP-2-acetamido-2,6-beta-L-arabino-hexul-4-ose reductase: capF (SAV0154).
3. UDP-2-acetamido-2,6-dideoxy-beta-L-lyxo-4-hexulose => UDP-2-acetamido-2,6-dideoxy-beta-L-talose. UDP-2-acetamido-2,6-dideoxy-beta-L-lyxo-4-hexulose + NADPH + H+ <=> UDP-2-acetamido-2,6-dideoxy-beta-L-talose + NADP+ (R12552, EC 1.1.1.367). Catalysed by UDP-2-acetamido-2,6-beta-L-arabino-hexul-4-ose reductase: capF.
4. UDP-2-acetamido-2,6-dideoxy-beta-L-talose <=> UDP-N-acetyl-beta-L-fucosamine (R10676, EC 5.1.3.28). Catalysed by UDP-N-acetyl-L-fucosamine synthase: capG (SAV0155).

UDP-Glc biosynthesis, Glc => UDP-Glc (module M00549, complete in this genome):
1. alpha-D-Glucose => alpha-D-Glucose 6-phosphate. ATP + alpha-D-Glucose <=> ADP + alpha-D-Glucose 6-phosphate (R01786, EC 2.7.1.2). Catalysed by glucokinase: glcK (SAV1547).
2. alpha-D-Glucose 6-phosphate => D-Glucose 1-phosphate. D-Glucose 1-phosphate <=> alpha-D-Glucose 6-phosphate (R00959, EC 5.4.2.2). Catalysed by phosphoglucomutase: SAV2491.
3. D-Glucose 1-phosphate => UDP-glucose. UTP + D-Glucose 1-phosphate <=> Diphosphate + UDP-glucose (R00289, EC 2.7.7.9). Catalysed by UTP--glucose-1-phosphate uridylyltransferase: gtaB (SAV2500).

UDP-ManNAcA biosynthesis, UDP-GlcNAc => UDP-ManNAcA (module M01014, complete in this genome):
1. UDP-N-acetyl-alpha-D-glucosamine <=> UDP-N-acetyl-D-mannosamine (R00420, EC 5.1.3.14). Catalysed by UDP-N-acetylglucosamine 2-epimerase (non-hydrolysing): capP (SAV0164), mnaA (SAV2111).
2. UDP-N-acetyl-D-mannosamine => UDP-N-acetyl-D-mannosaminouronate. UDP-N-acetyl-D-mannosamine + 2 NAD+ + H2O <=> UDP-N-acetyl-D-mannosaminouronate + 2 NADH + 2 H+ (R03317, EC 1.1.1.336). Catalysed by UDP-N-acetyl-D-mannosaminuronic acid dehydrogenase: capO (SAV0163).

Further reactions:
- UDP-N-acetyl-alpha-D-glucosamine => UDP-2-acetamido-4-dehydro-2,6-dideoxyglucose. UDP-N-acetyl-alpha-D-glucosamine <=> UDP-2-acetamido-4-dehydro-2,6-dideoxyglucose + H2O (R10266, EC 4.2.1.135). Catalysed by UDP-N-acetylglucosamine 4,6-dehydratase: capD (SAV0152).
- D-Fructose 6-phosphate <=> D-Mannose 6-phosphate. D-Mannose 6-phosphate <=> D-Fructose 6-phosphate (R00772, EC 5.3.1.8). Catalysed by mannose-6-phosphate isomerase: SAV2143, pmi (SAV2642).
- UDP-glucose <=> UDP-alpha-D-galactose (R00291, EC 5.1.3.2). Catalysed by UDP-glucose 4-epimerase: SAV0128.
- alpha-D-Glucose 6-phosphate <=> D-Fructose 6-phosphate (R13199, EC 5.3.1.9). Catalysed by glucose-6-phosphate isomerase: pgi (SAV0962).
- D-Fructose => D-Fructose 6-phosphate. ATP + D-Fructose <=> ADP + D-Fructose 6-phosphate (R00760, EC 2.7.1.4). Catalysed by fructokinase: SAV2040.

Modules complete in this genome:
- UDP-Glc biosynthesis, Glc => UDP-Glc (M00549)
- UDP-L-FucNAc biosynthesis, UDP-GlcNAc => UDP-L-FucNAc (M00923)
- UDP-GlcNAc biosynthesis, prokaryotes, Fru-6P => UDP-GlcNAc (M00909)
- UDP-MurNAc biosynthesis, Fru-6P => UDP-MurNAc (M00995)
- UDP-ManNAcA biosynthesis, UDP-GlcNAc => UDP-ManNAcA (M01014)
